Fatty acid elongation in Cupriavidus necator (strain ATCC 43291 / DSM 13513 / N-1)
Subsystem of Path2Models BMID000000140972, a genome-scale metabolic model of Cupriavidus necator (strain ATCC 43291 / DSM 13513 / N-1). It holds 25 reactions and 52 genes.
The model assigns no subsystems; reactions are grouped by the KEGG pathway of their KEGG reaction, so a group may be only a fragment of its pathway. Arrows are two-way because the pipeline did not curate directions.

- CoA + 3-oxohexanoyl-CoA ⇌ acetyl-CoA(4-) + butanoyl-CoA in the intracellular. butanoyl-CoA:acetyl-CoA C-butanoyltransferase (EC 2.3.1.155, 2.3.1.16, 2.3.1.9), encoded by CNE_RS00800 or CNE_RS06285 or CNE_RS07135 or bktB or CNE_RS07585 or CNE_RS21085 or CNE_RS21115 or CNE_RS21555 or CNE_RS24550 or CNE_RS31370 or CNE_RS31885 or CNE_RS32515 or CNE_RS32520 or CNE_RS34110 or CNE_RS34400 or CNE_RS35225 or CNE_RS35285 or CNE_RS37305 or CNE_RS37365 or CNE_RS02380.
- CoA + 3-oxooctanoyl-CoA ⇌ acetyl-CoA(4-) + hexanoyl-CoA in the intracellular. Hexanoyl-CoA:acetyl-CoA C-acyltransferase (EC 2.3.1.155, 2.3.1.16, 2.3.1.9), encoded by CNE_RS02380.
- CoA + 3-oxodecanoyl-CoA ⇌ acetyl-CoA(4-) + octanoyl-CoA(4-) in the intracellular. Octanoyl-CoA:acetyl-CoA C-acyltransferase (EC 2.3.1.155, 2.3.1.16, 2.3.1.9), encoded by CNE_RS02380.
- CoA + 3-oxolauroyl-CoA ⇌ acetyl-CoA(4-) + decanoyl-CoA in the intracellular. Decanoyl-CoA:acetyl-CoA C-acyltransferase (EC 2.3.1.155, 2.3.1.16, 2.3.1.9), encoded by CNE_RS02380.
- CoA + 3-oxotetradecanoyl-CoA ⇌ acetyl-CoA(4-) + lauroyl-CoA(4-) in the intracellular. Lauroyl-CoA:acetyl-CoA C-acyltransferase (EC 2.3.1.155, 2.3.1.16, 2.3.1.9), encoded by CNE_RS02380.
- CoA + 3-oxopalmitoyl-CoA(4-) ⇌ acetyl-CoA(4-) + myristoyl-CoA(4-) in the intracellular. myristoyl-CoA:acetylCoA C-myristoyltransferase (EC 2.3.1.155, 2.3.1.16, 2.3.1.9), encoded by CNE_RS02380.
- H(+) + NADPH + trans-tetradec-2-enoyl-CoA ⇌ myristoyl-CoA(4-) + NADP(+) in the intracellular. trans-Tetradec-2-enoyl-CoA reductase (EC 1.3.1.38, 1.3.1.8), encoded by CNE_RS06245 or CNE_RS11515 or CNE_RS12075 or CNE_RS13135 or CNE_RS21290 or CNE_RS24540 or CNE_RS34120.
- H(+) + (E)-hexadec-2-enoyl-CoA + NADPH ⇌ NADP(+) + palmitoyl-CoA in the intracellular. hexadecanoyl-CoA:NADP+ trans-2-oxidoreductase (EC 1.3.1.38, 1.3.1.8), encoded by CNE_RS06245 or CNE_RS11515 or CNE_RS12075 or CNE_RS13135 or CNE_RS21290 or CNE_RS24540 or CNE_RS34120.
- H(+) + NADPH + trans-dodec-2-enoyl-CoA(4-) ⇌ lauroyl-CoA(4-) + NADP(+) in the intracellular. trans-Dodec-2-enoyl-CoA reductase (EC 1.3.1.38, 1.3.1.8), encoded by CNE_RS06245 or CNE_RS11515 or CNE_RS12075 or CNE_RS13135 or CNE_RS21290 or CNE_RS24540 or CNE_RS34120.
- H(+) + trans-dec-2-enoyl-CoA + NADPH ⇌ decanoyl-CoA + NADP(+) in the intracellular. trans-Dec-2-enoyl-CoA reductase (EC 1.3.1.38, 1.3.1.8), encoded by CNE_RS06245 or CNE_RS11515 or CNE_RS12075 or CNE_RS13135 or CNE_RS21290 or CNE_RS24540 or CNE_RS34120.
- H(+) + NADPH + trans-oct-2-enoyl-CoA ⇌ octanoyl-CoA(4-) + NADP(+) in the intracellular. trans-Oct-2-enoyl-CoA reductase (EC 1.3.1.38, 1.3.1.8), encoded by CNE_RS06245 or CNE_RS11515 or CNE_RS12075 or CNE_RS13135 or CNE_RS21290 or CNE_RS24540 or CNE_RS34120.
- H(+) + NADPH + trans-hex-2-enoyl-CoA ⇌ NADP(+) + hexanoyl-CoA in the intracellular. trans-Hex-2-enoyl-CoA reductase (EC 1.3.1.38, 1.3.1.8), encoded by CNE_RS06245 or CNE_RS11515 or CNE_RS12075 or CNE_RS13135 or CNE_RS21290 or CNE_RS24540 or CNE_RS34120.
- H2O + palmitoyl-CoA ⇌ H(+) + palmitate + CoA in the intracellular. Palmitoyl-CoA hydrolase (EC 3.1.2.2, 3.1.2.22), encoded by CNE_RS02395 or CNE_RS07425 or CNE_RS01475 or CNE_RS14115 or CNE_RS15760 or CNE_RS16075 or CNE_RS23980.
- H(+) + NADH(2-) + 3-oxohexanoyl-CoA ⇌ (S)-3-hydroxyhexanoyl-CoA + NAD(+) in the intracellular. (S)-hydroxyhexanoyl-CoA:NAD+ oxidoreductase (EC 1.1.1.211, 1.1.1.35), encoded by CNE_RS02375 or CNE_RS07575 or CNE_RS34115 or CNE_RS34395.
- H2O + trans-hex-2-enoyl-CoA ⇌ (S)-3-hydroxyhexanoyl-CoA in the intracellular. (S)-Hydroxyhexanoyl-CoA hydro-lyase (EC 4.2.1.-, 4.2.1.17, 4.2.1.74), encoded by CNE_RS00660 or CNE_RS09120 or CNE_RS15850 or CNE_RS21060 or CNE_RS21070 or CNE_RS22315 or CNE_RS32080 or CNE_RS32135 or CNE_RS34115 or CNE_RS34395.
- H(+) + NADH(2-) + 3-oxooctanoyl-CoA ⇌ (S)-3-hydroxyoctanoyl-CoA + NAD(+) in the intracellular. (S)-hydroxyoctanoyl-CoA:NAD+ oxidoreductase (EC 1.1.1.211, 1.1.1.35), encoded by CNE_RS02375 or CNE_RS07575 or CNE_RS34115 or CNE_RS34395.
- H2O + trans-oct-2-enoyl-CoA ⇌ (S)-3-hydroxyoctanoyl-CoA in the intracellular. (S)-Hydroxyoctanoyl-CoA hydro-lyase (EC 4.2.1.17, 4.2.1.74), encoded by CNE_RS00660 or CNE_RS09120 or CNE_RS15850 or CNE_RS21060 or CNE_RS21070 or CNE_RS22315 or CNE_RS32080 or CNE_RS32135 or CNE_RS34115 or CNE_RS34395.
- H(+) + NADH(2-) + 3-oxodecanoyl-CoA ⇌ (S)-3-hydroxydecanoyl-CoA + NAD(+) in the intracellular. (S)-hydroxydecanoyl-CoA:NAD+ oxidoreductase (EC 1.1.1.211, 1.1.1.35), encoded by CNE_RS02375 or CNE_RS07575 or CNE_RS34115 or CNE_RS34395.
- H2O + trans-dec-2-enoyl-CoA ⇌ (S)-3-hydroxydecanoyl-CoA in the intracellular. (S)-Hydroxydecanoyl-CoA hydro-lyase (EC 4.2.1.17, 4.2.1.74), encoded by CNE_RS00660 or CNE_RS09120 or CNE_RS15850 or CNE_RS21060 or CNE_RS21070 or CNE_RS22315 or CNE_RS32080 or CNE_RS32135 or CNE_RS34115 or CNE_RS34395 or MetaCyc_GH0Z_6333_MONOMER or MetaCyc_GH0Z_6547_MONOMER or MetaCyc_GH0Z_7561_MONOMER or MetaCyc_GH0Z_2197_MONOMER or MetaCyc_GH0Z_2368_MONOMER or MetaCyc_GH0Z_2702_MONOMER.
- H(+) + NADH(2-) + 3-oxolauroyl-CoA ⇌ (S)-3-hydroxylauroyl-CoA + NAD(+) in the intracellular. (S)-3-hydroxydodecanoyl-CoA:NAD+ oxidoreductase (EC 1.1.1.211, 1.1.1.35), encoded by CNE_RS02375 or CNE_RS07575 or CNE_RS34115 or CNE_RS34395.
- H2O + trans-dodec-2-enoyl-CoA(4-) ⇌ (S)-3-hydroxylauroyl-CoA in the intracellular. (S)-3-Hydroxydodecanoyl-CoA hydro-lyase (EC 4.2.1.17, 4.2.1.74), encoded by CNE_RS00660 or CNE_RS09120 or CNE_RS15850 or CNE_RS21060 or CNE_RS21070 or CNE_RS22315 or CNE_RS32080 or CNE_RS32135 or CNE_RS34115 or CNE_RS34395.
- H(+) + NADH(2-) + 3-oxotetradecanoyl-CoA ⇌ (S)-3-hydroxytetradecanoyl-CoA + NAD(+) in the intracellular. (S)-3-Hydroxytetradecanoyl-CoA:NAD+ oxidoreductase (EC 1.1.1.211, 1.1.1.35), encoded by CNE_RS02375 or CNE_RS07575 or CNE_RS34115 or CNE_RS34395.
- H2O + trans-tetradec-2-enoyl-CoA ⇌ (S)-3-hydroxytetradecanoyl-CoA in the intracellular. (S)-3-Hydroxytetradecanoyl-CoA hydro-lyase (EC 4.2.1.17, 4.2.1.74), encoded by CNE_RS00660 or CNE_RS09120 or CNE_RS15850 or CNE_RS21060 or CNE_RS21070 or CNE_RS22315 or CNE_RS32080 or CNE_RS32135 or CNE_RS34115 or CNE_RS34395.
- H(+) + NADH(2-) + 3-oxopalmitoyl-CoA(4-) ⇌ NAD(+) + (S)-3-hydroxypalmitoyl-CoA in the intracellular. (S)-3-Hydroxyhexadecanoyl-CoA:NAD+ oxidoreductase (EC 1.1.1.211, 1.1.1.35), encoded by CNE_RS02375 or CNE_RS07575 or CNE_RS34115 or CNE_RS34395.
- H2O + (E)-hexadec-2-enoyl-CoA ⇌ (S)-3-hydroxypalmitoyl-CoA in the intracellular. (S)-3-Hydroxyhexadecanoyl-CoA hydro-lyase (EC 4.2.1.17, 4.2.1.74), encoded by CNE_RS00660 or CNE_RS09120 or CNE_RS15850 or CNE_RS21060 or CNE_RS21070 or CNE_RS22315 or CNE_RS32080 or CNE_RS32135 or CNE_RS34115 or CNE_RS34395.

Genes: CNE_RS00800, CNE_RS06285, CNE_RS07135, bktB, CNE_RS07585, CNE_RS21085, CNE_RS21115, CNE_RS21555, CNE_RS24550, CNE_RS31370, CNE_RS31885, CNE_RS32515, CNE_RS32520, CNE_RS34110, CNE_RS34400, CNE_RS35225, CNE_RS35285, CNE_RS37305, CNE_RS37365, CNE_RS02380, CNE_RS02375, CNE_RS07575, CNE_RS34115, CNE_RS34395, CNE_RS00660, CNE_RS09120, CNE_RS15850, CNE_RS21060, CNE_RS21070, CNE_RS22315, CNE_RS32080, CNE_RS32135, MetaCyc_GH0Z_6333_MONOMER, MetaCyc_GH0Z_6547_MONOMER, MetaCyc_GH0Z_7561_MONOMER, MetaCyc_GH0Z_2197_MONOMER, MetaCyc_GH0Z_2368_MONOMER, MetaCyc_GH0Z_2702_MONOMER, CNE_RS02395, CNE_RS07425, CNE_RS01475, CNE_RS14115, CNE_RS15760, CNE_RS16075, CNE_RS23980, CNE_RS06245, CNE_RS11515, CNE_RS12075, CNE_RS13135, CNE_RS21290, CNE_RS24540, CNE_RS34120